Nicotinate and nicotinamide metabolism - Curtobacterium sp. SGAir0471
KEGG pathway cug00760
Organism: Curtobacterium sp. SGAir0471 (Prokaryotes > Bacteria > Actinomycetota > Curtobacterium)
The steps and any description are KEGG's general ones. This genome's genes are matched to them by orthology.
Class: Metabolism > Metabolism of cofactors and vitamins

[NAD biosynthesis, aspartate => quinolinate => NAD (module M00115, complete in this genome)]
1) L-Aspartate => Iminoaspartate. L-Aspartate + Oxygen <=> Iminoaspartate + Hydrogen peroxide (R00481, EC 1.4.3.16). Catalysed by L-aspartate oxidase: C1N91_11590.
2) Iminoaspartate => Quinolinate. Quinolinate + 2 H2O + Orthophosphate <=> Iminoaspartate + Glycerone phosphate (R04292, EC 2.5.1.72). Catalysed by quinolinate synthase: C1N91_11595.
3) Quinolinate => Nicotinate D-ribonucleotide. Nicotinate D-ribonucleotide + Diphosphate + CO2 <=> Quinolinate + 5-Phospho-alpha-D-ribose 1-diphosphate (R03348, EC 2.4.2.19). Catalysed by nicotinate-nucleotide pyrophosphorylase (carboxylating): C1N91_11585.
4) Nicotinate D-ribonucleotide <=> Deamino-NAD+. ATP + Nicotinate D-ribonucleotide <=> Diphosphate + Deamino-NAD+ (R03005, EC 2.7.7.18). Catalysed by nicotinate-nucleotide adenylyltransferase: C1N91_05000.
5) Deamino-NAD+ => NAD+. ATP + Deamino-NAD+ + Ammonia <=> AMP + Diphosphate + NAD+ (R00189, EC 6.3.1.5). Catalysed by NAD+ synthase: C1N91_14305.

[Further reactions]
* Succinate semialdehyde => Succinate. Succinate semialdehyde + NAD+ + H2O <=> Succinate + NADH + H+ (R00713, EC 1.2.1.16). Catalysed by succinate-semialdehyde dehydrogenase / glutarate-semialdehyde dehydrogenase: C1N91_10815.
* Succinate semialdehyde => Succinate. Succinate semialdehyde + NADP+ + H2O <=> Succinate + NADPH + H+ (R00714, EC 1.2.1.16, 1.2.1.79). Catalysed by succinate-semialdehyde dehydrogenase / glutarate-semialdehyde dehydrogenase: C1N91_10815.
* Nicotinate D-ribonucleotide <=> Nicotinate. Nicotinate D-ribonucleotide + Diphosphate + ADP + Orthophosphate <=> Nicotinate + 5-Phospho-alpha-D-ribose 1-diphosphate + ATP + H2O + H+ (R01724, EC 6.3.4.21). Catalysed by nicotinate phosphoribosyltransferase: C1N91_04290.
* Nicotinate D-ribonucleotide => Nicotinate D-ribonucleoside. Nicotinate D-ribonucleotide + H2O <=> Nicotinate D-ribonucleoside + Orthophosphate (R03346, EC 3.1.3.5). Catalysed by 5'-nucleotidase: C1N91_12530; 5'-nucleotidase: C1N91_02350.
* Nicotinate D-ribonucleoside <=> Nicotinate. Nicotinate D-ribonucleoside + Orthophosphate <=> Nicotinate + alpha-D-Ribose 1-phosphate + H+ (R02295, EC 2.4.2.1). Catalysed by purine-nucleoside phosphorylase: C1N91_10630.
* Deamino-NAD+ => Nicotinate D-ribonucleotide. Deamino-NAD+ + H2O <=> AMP + Nicotinate D-ribonucleotide (R03004, EC 3.6.1.22). Catalysed by NAD+ diphosphatase: C1N91_04190.
* Nicotinamide => Nicotinate. Nicotinamide + H2O <=> Nicotinate + Ammonia (R01268, EC 3.5.1.19). Catalysed by nicotinamidase/pyrazinamidase: C1N91_10820.
* NAD+ => Nicotinamide D-ribonucleotide. NAD+ + H2O <=> AMP + Nicotinamide D-ribonucleotide (R00103, EC 3.6.1.22). Catalysed by NAD+ diphosphatase: C1N91_04190.
* Nicotinamide D-ribonucleotide <=> NAD+. ATP + Nicotinamide D-ribonucleotide <=> Diphosphate + NAD+ (R00137, EC 2.7.7.18). Catalysed by nicotinate-nucleotide adenylyltransferase: C1N91_05000.
* NAD+ => NADP+. ATP + NAD+ <=> ADP + NADP+ (R00104, EC 2.7.1.23). Catalysed by NAD+ kinase: C1N91_00745, C1N91_14005.
* Nicotinamide D-ribonucleotide <=> Nicotinamide. Nicotinamide D-ribonucleotide + Diphosphate <=> Nicotinamide + 5-Phospho-alpha-D-ribose 1-diphosphate (R01271, EC 2.4.2.12). Catalysed by nicotinamide phosphoribosyltransferase: C1N91_14965.
* Nicotinamide D-ribonucleotide => Nicotinate D-ribonucleotide. Nicotinamide D-ribonucleotide + H2O <=> Nicotinate D-ribonucleotide + Ammonia (R02322, EC 3.5.1.42). Catalysed by nicotinamide-nucleotide amidase: C1N91_05290.
* Nicotinamide D-ribonucleotide => Nicotinamide-beta-riboside. Nicotinamide D-ribonucleotide + H2O <=> Nicotinamide-beta-riboside + Orthophosphate (R02323, EC 3.1.3.5). Catalysed by 5'-nucleotidase: C1N91_12530; 5'-nucleotidase: C1N91_02350.
* Nicotinamide-beta-riboside <=> Nicotinamide. Nicotinamide-beta-riboside + Orthophosphate <=> Nicotinamide + alpha-D-Ribose 1-phosphate (R02294, EC 2.4.2.1). Catalysed by purine-nucleoside phosphorylase: C1N91_10630.

[Modules complete in this genome]
* NAD biosynthesis, aspartate => quinolinate => NAD (M00115)
